modelGb1_bin20 (Angione-Lab/XTREAM-WP2-metabolic-modelling): Carbohydrates and related molecules
Organism: an organism or community that the file does not name
3 reactions and 1 gene.
The model file names no subsystems; reactions are grouped by the subsystem or pathway that their identifiers have in BiGG, VMH, KEGG or MetaCyc, so a group may be only a fragment of its pathway.

1. Glyoxalate carboligase, EC 4.1.1.47
   2 Glyoxylate + H+ → 2 Hydroxy 3 oxopropanoate + CO2  (cytosol)
   Rhea 10136, 10137; KEGG R00013; MetaNetX MNXR100303

2. 2 hydroxy 3 oxopropionate reductase  NAD, EC 1.1.1.60
   (R)-Glycerate + Nicotinamide adenine dinucleotide ⇌ 2 Hydroxy 3 oxopropanoate + H+ + Nicotinamide adenine dinucleotide - reduced  (cytosol)
   Genes: NODE_76889_length_1889_cov_16_358779
   Rhea 18845, 18846; KEGG R01745; MetaNetX MNXR100682

3. Methyl cis aconitase
   2-Methylcitrate ⇌ Methylisocitrate  (cytosol)
   MetaNetX MNXR95385